Cardiolipin Biosynthesis CL(12:0/16:0/16:1(9Z)/26:0) (SMP0006409, PW007207)

Organism: Saccharomyces cerevisiae
Category: Metabolic

Summary
The biosynthesis of cardiolipin (CL) begins in the endoplasmic reticulum. Glycerone phosphate interacts with an NADPH resulting in the release of NADP and glycerol 3-phosphate. Glycerol 3-phosphate reacts with glycerol-3-phosphate O-acyltransferase resulting in the release of 1-acyl-sn-glycerol 3-phosphate (lysophosphatidic acid or LysoPA). The resulting compound reacts with an acyl-CoA via lysophosphatidate acyltransferase, resulting in the release of a phosphatidic acid (PA or 1,2-diacyl-sn-glycerol 3-phosphate). Phosphatidic acid is transported to the mitochondrial outer membrane. Once in, it gets transported into the mitochondrial inner membrane. The phosphatidic acid reacts with cytidine triphosphate through a phosphatidate cytidyltransferase resulting in the release of a CDP-diacylglycerol (CDP-DG). The resulting compound reacts with a glycerol 3-phosphate through a CDP-diacylglycerol-glycerol-3-phosphate 3-phosphatidyltransferase resulting in the release of cytidine monophosphate and phosphatidylglycerophosphate (PGP). PGP reacts with phosphatidylglycerophosphatase GEP4 resulting in the release of phosphatidylglycerol (PG). PG reacts with a CDP-DG through a cardiolipin synthase resulting in the release of CL and cytidine monophosphate. Cardiolipin remodelling begins with the removal of an acyl chain to form 1-monolysocardiolipin (1-MLCL) via the lipase Cld1p. This is followed by the enzyme Taz1p transferring an acyl chain from a phospholipid (e.g. phosphatidylcholine) to reform cardiolipin.

Proteins
Glycerol-3-phosphate O-acyltransferase 2 (GPT2, P36148); Glycerol-3-phosphate O-acyltransferase 1 (SCT1, P32784); acyl-CoA:lyso-phospholipid acyltransferase (ALE1, Q08548); Probable 1-acyl-sn-glycerol-3-phosphate acyltransferase (SLC1, P33333); Lipase 4 (TGL4, P36165); Lysophosphatidic acid:oleoyl-CoA acyltransferase 1 (LOA1, Q06508); Lipase 5 (TGL5, Q12043); CDP-diacylglycerol--glycerol-3-phosphate 3-phosphatidyltransferase (PGS1, P25578); Phosphatidate cytidylyltransferase, mitochondrial (TAM41, P53230); Phosphatidylglycerophosphatase GEP4, mitochondrial (GEP4, P38812); Protein UPS1, mitochondrial (UPS1, Q05776); Mitochondrial distribution and morphology protein 34 (MDM34, P53083); Phosphatidate cytidylyltransferase (CDS1, P38221); Mitochondrial distribution and morphology protein 35 (MDM35, O60200); Maintenance of mitochondrial morphology protein 1 (MMM1, P41800); Mitochondrial distribution and morphology protein 10 (MDM10, P18409); Mitochondrial distribution and morphology protein 12 (MDM12, Q92328); Cardiolipin synthase (CMP-forming) (CRD1, Q07560); lipase Cldp1 (CENPK1137D_3078, N1P9W4); transacylase Taz1p (CENPK1137D_1833, N1NWI7)

Metabolites
(2E)-Hexadecenoyl-CoA; 1-MLCL(0:0/12:0/16:0/16:1(9Z)); 1-palmitoylglycerol 3-phosphate; 2-MLCL(12:0/16:0/16:1(9Z)/0:0); CDP-DG(12:0/16:0); CDP-DG(16:1(9Z)/26:0); CL(12:0/16:0/16:1(9Z)/26:0); Coenzyme A; Cytidine monophosphate; Cytidine triphosphate; Glycerol 3-phosphate; Glycerone phosphate; Hydrogen Ion; NADP; NADPH; PA(12:0/16:0); PG(16:0/16:0); PGP(16:0/16:0); Palmityl-CoA; Phosphate; Pyrophosphate; Water

Steps
1. Hydrogen Ion + Glycerone phosphate + NADPH => NADP + Glycerol 3-phosphate
2. (2E)-Hexadecenoyl-CoA + Glycerol 3-phosphate => Coenzyme A + 1-palmitoylglycerol 3-phosphate; catalysed by Glycerol-3-phosphate O-acyltransferase (GPT2, SCT1)
3. Palmityl-CoA + 1-palmitoylglycerol 3-phosphate => Coenzyme A + PA(12:0/16:0); catalysed by oleoyl-CoA: lysophosphatidate acyltransferase (LOA1, ALE1, TGL4, SLC1, TGL5)
4. Transport: PA(12:0/16:0) [Mitochondrial Outer Membrane] => PA(12:0/16:0) [Inner Membrane]; transporter: Ups1/Mdm35p heterodimer (UPS1, MDM35)
5. Transport: PA(12:0/16:0) [Endoplasmic Reticulum] => PA(12:0/16:0) [Mitochondrial Outer Membrane]; transporter: ERMES COMPLEX (MMM1, MDM12, MDM10, MDM34)
6. PA(12:0/16:0) + Cytidine triphosphate + Hydrogen Ion => CDP-DG(12:0/16:0) + Pyrophosphate; catalysed by Phosphatidate cytidylyltransferase (CDS1, TAM41); EC 2.7.7.41
7. CDP-DG(12:0/16:0) + Glycerol 3-phosphate => Cytidine monophosphate + PGP(16:0/16:0) + Hydrogen Ion; catalysed by CDP-diacylglycerol--glycerol-3-phosphate 3-phosphatidyltransferase (PGS1); EC 2.7.8.5
8. Water + PGP(16:0/16:0) => PG(16:0/16:0) + Phosphate; catalysed by Phosphatidylglycerophosphatase GEP4, mitochondrial (GEP4); EC 3.1.3.27
9. PG(16:0/16:0) + CDP-DG(16:1(9Z)/26:0) => Cytidine monophosphate + CL(12:0/16:0/16:1(9Z)/26:0) + Hydrogen Ion; catalysed by Cardiolipin synthase (CMP-forming) (CRD1); EC 2.7.8.41
10. CL(12:0/16:0/16:1(9Z)/26:0) => CL(12:0/16:0/16:1(9Z)/26:0) (the change is not specified)
11. CL(12:0/16:0/16:1(9Z)/26:0) => 1-MLCL(0:0/12:0/16:0/16:1(9Z)); catalysed by lipase Cldp1 (CENPK1137D_3078)
12. 1-MLCL(0:0/12:0/16:0/16:1(9Z)) => 2-MLCL(12:0/16:0/16:1(9Z)/0:0)
13. 2-MLCL(12:0/16:0/16:1(9Z)/0:0) => 2-MLCL(12:0/16:0/16:1(9Z)/0:0) (the change is not specified)
14. 2-MLCL(12:0/16:0/16:1(9Z)/0:0) => CL(12:0/16:0/16:1(9Z)/26:0); catalysed by transacylase Taz1p (CENPK1137D_1833)